SRR9205562.asm1 (Gibbons-Lab/2021_microbiome_course_data): ATP-driven transport
Organism: an organism or community that the file does not name
11 reactions and 7 genes.
The model file names no subsystems; reactions are grouped by the subsystem or pathway that their identifiers have in BiGG, VMH, KEGG or MetaCyc, so a group may be only a fragment of its pathway.

1. L-arginine transport via ABC system, EC 3.6.3.21
   L-Arginine [extracellular space] + ATP [cytosol] + H2O [cytosol] -> ADP [cytosol] + L-Arginine [cytosol] + H+ [cytosol] + Phosphate [cytosol]
   Genes: k141_58_21 or k141_87_293 or k141_93_288 or k141_95_61

2. L-asparagine transport via ABC system
   L-Asparagine [extracellular space] + ATP [cytosol] + H2O [cytosol] -> ADP [cytosol] + L-Asparagine [cytosol] + H+ [cytosol] + Phosphate [cytosol]
   Genes: k141_58_21 or k141_93_288 or k141_95_61

3. Glycine transport via ABC system
   ATP [cytosol] + Glycine [extracellular space] + H2O [cytosol] -> ADP [cytosol] + Glycine [cytosol] + H+ [cytosol] + Phosphate [cytosol]
   Genes: k141_58_21 or k141_93_288 or k141_95_61

4. L-lysine transport via ABC system, EC 3.6.3.21
   ATP [cytosol] + H2O [cytosol] + L-Lysine [extracellular space] -> ADP [cytosol] + H+ [cytosol] + L-Lysine [cytosol] + Phosphate [cytosol]
   Genes: k141_58_21 or k141_93_288 or k141_95_61

5. NAabc
   ATP [cytosol] + H2O [cytosol] + Sodium [extracellular space] -> ADP [cytosol] + H+ [cytosol] + Sodium [cytosol] + Phosphate [cytosol]
   Genes: k141_94_30 or k141_95_95

6. PHEabc
   ATP [cytosol] + H2O [cytosol] + L-Phenylalanine [extracellular space] -> ADP [cytosol] + H+ [cytosol] + L-Phenylalanine [cytosol] + Phosphate [cytosol]
   Genes: k141_58_21 or k141_93_288 or k141_95_61

7. Raffinose transport via ABC system (import)
   ATP [cytosol] + H2O [cytosol] + Raffinose [extracellular space] -> ADP [cytosol] + H+ [cytosol] + Phosphate [cytosol] + Raffinose [cytosol]

8. L-serine transport via ABC system
   ATP [cytosol] + H2O [cytosol] + L-Serine [extracellular space] -> ADP [cytosol] + H+ [cytosol] + Phosphate [cytosol] + L-Serine [cytosol]
   Genes: k141_58_21 or k141_93_288 or k141_95_61

9. L-threonine transport via ABC system
   ATP [cytosol] + H2O [cytosol] + L-Threonine [extracellular space] -> ADP [cytosol] + H+ [cytosol] + Phosphate [cytosol] + L-Threonine [cytosol]
   Genes: k141_113_76 or k141_58_21 or k141_93_288 or k141_95_61

10. TRPabc
   ATP [cytosol] + H2O [cytosol] + L-Tryptophan [extracellular space] -> ADP [cytosol] + H+ [cytosol] + Phosphate [cytosol] + L-Tryptophan [cytosol]
   Genes: k141_58_21 or k141_93_288 or k141_95_61

11. TYRabc
   ATP [cytosol] + H2O [cytosol] + L-Tyrosine [extracellular space] -> ADP [cytosol] + H+ [cytosol] + Phosphate [cytosol] + L-Tyrosine [cytosol]
   Genes: k141_58_21 or k141_93_288 or k141_95_61